Alanine, aspartate and glutamate metabolism - Pseudoalteromonas sp. KAN5
KEGG pathway pska00250
Organism: Pseudoalteromonas sp. KAN5 (Prokaryotes > Bacteria > other Gammaproteobacteria > Pseudoalteromonas)
The steps and any description are KEGG's general ones. This genome's genes are matched to them by orthology.
Only part of this genome's gene assignments is listed here.
Class: Metabolism > Amino acid metabolism

Reactions
* L-Glutamate <=> Ammonia + 2-Oxoglutarate. L-Glutamate + NAD+ + H2O <=> 2-Oxoglutarate + Ammonia + NADH + H+ (R00243, EC 1.4.1.2). Catalysed by glutamate dehydrogenase: gdh (KAN5_12800).
* L-Glutamate <=> Ammonia + 2-Oxoglutarate. L-Glutamate + NADP+ + H2O <=> 2-Oxoglutarate + Ammonia + NADPH + H+ (R00248, EC 1.4.1.13, 1.4.1.4). Catalysed by glutamate dehydrogenase (NADP+): gdhA (KAN5_10350); glutamate synthase (NADPH) large chain: gltB (KAN5_14830); glutamate synthase (NADPH) small chain: gltD (KAN5_14820).
* L-Glutamine + 2-Oxoglutarate => L-Glutamate. 2 L-Glutamate + NADP+ <=> L-Glutamine + 2-Oxoglutarate + NADPH + H+ (R00114, EC 1.4.1.13). Catalysed by glutamate synthase (NADPH) large chain: gltB; glutamate synthase (NADPH) small chain: gltD.
* L-Glutamate => L-Glutamine. ATP + L-Glutamate + Ammonia <=> ADP + Orthophosphate + L-Glutamine (R00253, EC 6.3.1.2). Catalysed by glutamine synthetase: KAN5_25560.
* L-Glutamine => Ammonia + L-Glutamate. L-Glutamine + H2O <=> L-Glutamate + Ammonia (R00256, EC 3.5.1.2, 6.3.5.5). Catalysed by glutaminase: glsA (KAN5_23130); carbamoyl-phosphate synthase large subunit: carB (KAN5_14050); carbamoyl-phosphate synthase small subunit: carA (KAN5_14060).
* L-Glutamine => Carbamoyl phosphate. 2 ATP + L-Glutamine + HCO3- + H2O <=> 2 ADP + Orthophosphate + L-Glutamate + Carbamoyl phosphate (R00575, EC 6.3.5.5). Catalysed by carbamoyl-phosphate synthase large subunit: carB; carbamoyl-phosphate synthase small subunit: carA.
* 2-Oxoglutaramate => 2-Oxoglutarate. 2-Oxoglutaramate + H2O <=> 2-Oxoglutarate + Ammonia (R00269, EC 3.5.1.3). Catalysed by omega-amidase: KAN5_29620.
* L-Glutamine => D-Glucosamine 6-phosphate. L-Glutamine + D-Fructose 6-phosphate <=> L-Glutamate + D-Glucosamine 6-phosphate (R00768, EC 2.6.1.16). Catalysed by glutamine---fructose-6-phosphate transaminase (isomerizing): glmS (KAN5_28530).
* L-Glutamine => 5-Phosphoribosylamine. 5-Phosphoribosylamine + Diphosphate + L-Glutamate <=> L-Glutamine + 5-Phospho-alpha-D-ribose 1-diphosphate + H2O (R01072, EC 2.4.2.14). Catalysed by amidophosphoribosyltransferase: purF (KAN5_05300).
* (S)-1-Pyrroline-5-carboxylate <=> L-Glutamate. (S)-1-Pyrroline-5-carboxylate + NAD+ + 2 H2O <=> L-Glutamate + NADH + H+ (R00707, EC 1.2.1.88). Catalysed by RHH-type transcriptional regulator, proline utilization regulon repressor / proline dehydrogenase / delta 1-pyrroline-5-carboxylate dehydrogenase: putA_1 (KAN5_22340).
* (S)-1-Pyrroline-5-carboxylate <=> L-Glutamate. (S)-1-Pyrroline-5-carboxylate + NADP+ + 2 H2O <=> L-Glutamate + NADPH + H+ (R00708, EC 1.2.1.88). Catalysed by RHH-type transcriptional regulator, proline utilization regulon repressor / proline dehydrogenase / delta 1-pyrroline-5-carboxylate dehydrogenase: putA_1.
* L-Alanine <=> Pyruvate. L-Alanine + 2-Oxoglutarate <=> Pyruvate + L-Glutamate (R00258, EC 2.6.1.2). Catalysed by alanine-synthesizing transaminase: KAN5_13930.
* Pyruvate => L-Alanine. L-Alanine + NAD+ + H2O <=> Pyruvate + Ammonia + NADH + H+ (R00396, EC 1.4.1.1). Catalysed by alanine dehydrogenase: ald (KAN5_08230).
* 2-Oxosuccinamate => Oxaloacetate. 2-Oxosuccinamate + H2O <=> Oxaloacetate + Ammonia (R00348, EC 3.5.1.3). Catalysed by omega-amidase: KAN5_29620.
* L-Aspartate <=> Oxaloacetate. L-Aspartate + 2-Oxoglutarate <=> Oxaloacetate + L-Glutamate (R00355, EC 2.6.1.1). Catalysed by aspartate aminotransferase: aspC (KAN5_17500).
* L-Aspartate => Oxaloacetate. L-Aspartate + H2O + Oxygen <=> Oxaloacetate + Ammonia + Hydrogen peroxide (R00357, EC 1.4.3.16). Catalysed by L-aspartate oxidase: nadB (KAN5_20060).
* L-Aspartate => L-Asparagine. ATP + L-Aspartate + Ammonia <=> AMP + Diphosphate + L-Asparagine (R00483, EC 6.3.1.1). Catalysed by aspartate--ammonia ligase: asnA (KAN5_33530).
* L-Asparagine => L-Aspartate. L-Asparagine + H2O <=> L-Aspartate + Ammonia (R00485, EC 3.5.1.1). Catalysed by L-asparaginase: KAN5_10530; L-asparaginase / beta-aspartyl-peptidase: iaaA (KAN5_07730).
* L-Aspartate <=> L-Asparagine. ATP + L-Aspartate + L-Glutamine + H2O <=> AMP + Diphosphate + L-Asparagine + L-Glutamate (R00578, EC 6.3.5.4). Catalysed by asparagine synthase (glutamine-hydrolysing): asnB (KAN5_12230).
* L-Aspartate => N6-(1,2-Dicarboxyethyl)-AMP. GTP + IMP + L-Aspartate <=> GDP + Orthophosphate + N6-(1,2-Dicarboxyethyl)-AMP (R01135, EC 6.3.4.4). Catalysed by adenylosuccinate synthase: purA_1 (KAN5_15460), purA_2 (KAN5_24950).
* N6-(1,2-Dicarboxyethyl)-AMP => Fumarate. N6-(1,2-Dicarboxyethyl)-AMP <=> Fumarate + AMP (R01083, EC 4.3.2.2). Catalysed by adenylosuccinate lyase: KAN5_10020.
* L-Aspartate => N-Carbamoyl-L-aspartate. Carbamoyl phosphate + L-Aspartate <=> Orthophosphate + N-Carbamoyl-L-aspartate (R01397, EC 2.1.3.2). Catalysed by aspartate carbamoyltransferase catalytic subunit: pyrB (KAN5_02170).
* L-Aspartate => N-(L-Arginino)succinate. ATP + L-Citrulline + L-Aspartate <=> AMP + Diphosphate + N-(L-Arginino)succinate (R01954, EC 6.3.4.5). Catalysed by argininosuccinate synthase: argG (KAN5_22640).
* N-(L-Arginino)succinate => Fumarate. N-(L-Arginino)succinate <=> Fumarate + L-Arginine (R01086, EC 4.3.2.1). Catalysed by argininosuccinate lyase / amino-acid N-acetyltransferase: argH (KAN5_22630).
